# Metabolic pathways - Mycobacterium shottsii (part 4 of 9)
KEGG pathway msho01100
Organism: Mycobacterium shottsii (Prokaryotes > Bacteria > Actinomycetota > Mycobacterium)
The steps and any description are KEGG's general ones. This genome's genes are matched to them by orthology.

[GABA (gamma-Aminobutyrate) shunt (module M00027, complete in this genome)]
2. 4-Aminobutanoate <=> Succinate semialdehyde. 4-Aminobutanoate + 2-Oxoglutarate <=> Succinate semialdehyde + L-Glutamate (R01648, EC 2.6.1.19). Catalysed by 4-aminobutyrate aminotransferase / (S)-3-amino-2-methylpropionate transaminase / 5-aminovalerate transaminase: gabT (MSHO_50410).
3. Succinate semialdehyde <=> Succinate. Succinate semialdehyde + NAD+ + H2O <=> Succinate + NADH + H+ (R00713, EC 1.2.1.16). Catalysed by succinate-semialdehyde dehydrogenase / glutarate-semialdehyde dehydrogenase: gabD1 (MSHO_18990), MSHO_38490. Alternatively: Succinate semialdehyde + NADP+ + H2O <=> Succinate + NADPH + H+ (R00714, EC 1.2.1.16, 1.2.1.79). Catalysed by succinate-semialdehyde dehydrogenase / glutarate-semialdehyde dehydrogenase: gabD1, MSHO_38490.

[Adenine ribonucleotide biosynthesis, IMP => ADP,ATP (module M00049, complete in this genome)]
1. IMP <=> N6-(1,2-Dicarboxyethyl)-AMP. GTP + IMP + L-Aspartate <=> GDP + Orthophosphate + N6-(1,2-Dicarboxyethyl)-AMP (R01135, EC 6.3.4.4). Catalysed by adenylosuccinate synthase: purA (MSHO_24040).
2. N6-(1,2-Dicarboxyethyl)-AMP <=> AMP. N6-(1,2-Dicarboxyethyl)-AMP <=> Fumarate + AMP (R01083, EC 4.3.2.2). Catalysed by adenylosuccinate lyase: purB.
3. AMP <=> ADP. ATP + AMP <=> 2 ADP (R00127, EC 2.7.4.3). Catalysed by adenylate kinase: adk (MSHO_28680).
4. ADP <=> ATP. ATP + NDP <=> ADP + Nucleoside triphosphate (R00331, EC 2.7.4.6). Catalysed by nucleoside-diphosphate kinase: ndk.

[Assimilatory sulfate reduction, sulfate => H2S (module M00176, complete in this genome)]
1. Sulfate <=> Adenylyl sulfate. ATP + Sulfate <=> Diphosphate + Adenylyl sulfate (R00529, EC 2.7.7.4). Catalysed by bifunctional enzyme CysN/CysC: cysNC (MSHO_16700); sulfate adenylyltransferase subunit 2: cysD (MSHO_16690).
2. Adenylyl sulfate <=> 3'-Phosphoadenylyl sulfate. ATP + Adenylyl sulfate <=> ADP + 3'-Phosphoadenylyl sulfate (R00509, EC 2.7.1.25). Catalysed by bifunctional enzyme CysN/CysC: cysNC.
3. 3'-Phosphoadenylyl sulfate <=> Sulfite. Thioredoxin + 3'-Phosphoadenylyl sulfate <=> Thioredoxin disulfide + Sulfite + Adenosine 3',5'-bisphosphate (R02021, EC 1.8.4.8). Catalysed by phosphoadenosine phosphosulfate reductase: cysH_1 (MSHO_32320), cysH_2 (MSHO_48280).
4. Sulfite <=> Hydrogen sulfide. Hydrogen sulfide + 6 Oxidized ferredoxin + 3 H2O <=> Sulfite + 6 Reduced ferredoxin + 6 H+ (R00859, EC 1.8.7.1). Catalysed by sulfite reductase (ferredoxin): sir_1 (MSHO_32330), sir_2 (MSHO_48270).

[UDP-Glc biosynthesis, Glc => UDP-Glc (module M00549, complete in this genome)]
1. alpha-D-Glucose <=> alpha-D-Glucose 6-phosphate. Reaction R01786 (MSHO_27670), as in step 1 of module M00001. Alternatively: Reaction R02189 (ppgK), as in step 1 of module M00001.
2. alpha-D-Glucose 6-phosphate <=> D-Glucose 1-phosphate. D-Glucose 1-phosphate <=> alpha-D-Glucose 6-phosphate (R00959, EC 5.4.2.2). Catalysed by phosphoglucomutase: pgmA (MSHO_56270).
3. D-Glucose 1-phosphate <=> UDP-glucose. UTP + D-Glucose 1-phosphate <=> Diphosphate + UDP-glucose (R00289, EC 2.7.7.9). Catalysed by UTP--glucose-1-phosphate uridylyltransferase: galU (MSHO_03270).

[Glycine cleavage system (module M00621, complete in this genome)]
1. Glycine + Lipoylprotein <=> [Protein]-S8-aminomethyldihydrolipoyllysine + CO2 (R03425, EC 1.4.4.2). Catalysed by glycine cleavage system P protein (glycine dehydrogenase): gcvP_1 (MSHO_12470), gcvP_2 (MSHO_40400).
2. [Protein]-S8-aminomethyldihydrolipoyllysine + Tetrahydrofolate <=> Dihydrolipoylprotein + 5,10-Methylenetetrahydrofolate + Ammonia (R04125, EC 2.1.2.10). Catalysed by glycine cleavage system T protein (aminomethyltransferase): gcvT_1 (MSHO_12460), gcvT_2 (MSHO_46700).
3. Dihydrolipoylprotein <=> Lipoylprotein. Dihydrolipoylprotein + NAD+ <=> Lipoylprotein + NADH + H+ (R03815, EC 1.8.1.4). Catalysed by dihydrolipoyl dehydrogenase: lpd.
4. From the substrate of step 2: Glycine + Tetrahydrofolate <=> Ammonia + 5,10-Methylenetetrahydrofolate. Glycine + Tetrahydrofolate + NAD+ <=> 5,10-Methylenetetrahydrofolate + Ammonia + CO2 + NADH + H+ (R01221, EC 1.4.1.27). Catalysed by glycine cleavage system P protein (glycine dehydrogenase): gcvP_1, gcvP_2; dihydrolipoyl dehydrogenase: lpd; glycine cleavage system T protein (aminomethyltransferase): gcvT_1, gcvT_2; glycine cleavage system H protein: gcvH_1 (MSHO_12450), gcvH_2 (MSHO_40350).

[Galactose degradation, Leloir pathway, galactose => alpha-D-glucose-1P (module M00632, complete in this genome)]
1. D-Galactose <=> alpha-D-Galactose (R10619, EC 5.1.3.3). Catalysed by aldose 1-epimerase: MSHO_23680.
2. alpha-D-Galactose <=> alpha-D-Galactose 1-phosphate. ATP + alpha-D-Galactose <=> ADP + alpha-D-Galactose 1-phosphate (R01092, EC 2.7.1.6). Catalysed by galactokinase: galK (MSHO_27100).
3. alpha-D-Galactose 1-phosphate + UDP-glucose <=> UDP-alpha-D-galactose + D-Glucose 1-phosphate. UDP-glucose + alpha-D-Galactose 1-phosphate <=> D-Glucose 1-phosphate + UDP-alpha-D-galactose (R00955, EC 2.7.7.12). Catalysed by UDPglucose--hexose-1-phosphate uridylyltransferase: galT (MSHO_27090).
4. UDP-alpha-D-galactose <=> UDP-glucose. UDP-glucose <=> UDP-alpha-D-galactose (R00291, EC 5.1.3.2). Catalysed by UDP-glucose 4-epimerase: galE1 (MSHO_06360), MSHO_25770, MSHO_54180.

[Leucine biosynthesis, 2-oxoisovalerate => 2-oxoisocaproate (module M00432, complete in this genome)]
1. 3-Methyl-2-oxobutanoic acid + Acetyl-CoA <=> alpha-Isopropylmalate. alpha-Isopropylmalate + CoA <=> Acetyl-CoA + 3-Methyl-2-oxobutanoic acid + H2O (R01213, EC 2.3.3.13). Catalysed by 2-isopropylmalate synthase: leuA (MSHO_10260).
2. alpha-Isopropylmalate => (2R,3S)-3-Isopropylmalate. alpha-Isopropylmalate <=> 2-Isopropylmaleate + H2O (R03968, EC 4.2.1.33). Catalysed by 3-isopropylmalate/(R)-2-methylmalate dehydratase large subunit: leuC (MSHO_55190); 3-isopropylmalate/(R)-2-methylmalate dehydratase small subunit: leuD (MSHO_55180). Then: (2R,3S)-3-Isopropylmalate <=> 2-Isopropylmaleate + H2O (R04001, EC 4.2.1.33). Catalysed by 3-isopropylmalate/(R)-2-methylmalate dehydratase large subunit: leuC; 3-isopropylmalate/(R)-2-methylmalate dehydratase small subunit: leuD.
3. (2R,3S)-3-Isopropylmalate <=> 4-Methyl-2-oxopentanoate. (2R,3S)-3-Isopropylmalate + NAD+ <=> (2S)-2-Isopropyl-3-oxosuccinate + NADH + H+ (R04426, EC 1.1.1.85). Catalysed by 3-isopropylmalate dehydrogenase: leuB (MSHO_55290). Then: 4-Methyl-2-oxopentanoate + CO2 <=> (2S)-2-Isopropyl-3-oxosuccinate (R01652). Non-enzymatic.

[Pyruvate oxidation, pyruvate => acetyl-CoA (module M00307, complete in this genome)]
1. Pyruvate + Thiamin diphosphate => 2-(alpha-Hydroxyethyl)thiamine diphosphate. Pyruvate + Thiamin diphosphate <=> 2-(alpha-Hydroxyethyl)thiamine diphosphate + CO2 (R00014, EC 1.2.4.1, 2.2.1.6). Catalysed by pyruvate dehydrogenase E1 component: MSHO_00280, aceE (MSHO_47460); acetolactate synthase I/II/III large subunit: ilvX, ilvB1; acetolactate synthase I/III small subunit: ilvH.
2. 2-(alpha-Hydroxyethyl)thiamine diphosphate + Enzyme N6-(lipoyl)lysine <=> [Dihydrolipoyllysine-residue acetyltransferase] S-acetyldihydrolipoyllysine + Thiamin diphosphate (R03270, EC 1.2.4.1). Catalysed by pyruvate dehydrogenase E1 component: MSHO_00280, aceE.
3. [Dihydrolipoyllysine-residue acetyltransferase] S-acetyldihydrolipoyllysine => Acetyl-CoA + Enzyme N6-(dihydrolipoyl)lysine. Acetyl-CoA + Enzyme N6-(dihydrolipoyl)lysine <=> CoA + [Dihydrolipoyllysine-residue acetyltransferase] S-acetyldihydrolipoyllysine (R02569, EC 2.3.1.12). Catalysed by pyruvate dehydrogenase E2 component (dihydrolipoyllysine-residue acetyltransferase): MSHO_46740.
  Alternative to steps 1-3: Pyruvate <=> Acetyl-CoA. Pyruvate + CoA + NAD+ <=> Acetyl-CoA + CO2 + NADH + H+ (R00209, EC 1.2.1.104). Catalysed by pyruvate dehydrogenase E1 component: MSHO_00280, aceE; dihydrolipoyl dehydrogenase: lpd; pyruvate dehydrogenase E2 component (dihydrolipoyllysine-residue acetyltransferase): MSHO_46740. Alternatively: 2 Reduced ferredoxin + Acetyl-CoA + CO2 + 2 H+ <=> 2 Oxidized ferredoxin + Pyruvate + CoA (R01196, EC 1.2.7.1, 1.2.7.11). Catalysed by 2-oxoglutarate/2-oxoacid ferredoxin oxidoreductase subunit alpha: korA; 2-oxoglutarate/2-oxoacid ferredoxin oxidoreductase subunit beta: MSHO_31220; pyruvate-ferredoxin/flavodoxin oxidoreductase: nifJ-1 (MSHO_48170). Alternatively: Pyruvate + CoA + Oxidized flavodoxin <=> Acetyl-CoA + CO2 + Reduced flavodoxin (R10866, EC 1.2.8.1). Catalysed by pyruvate-ferredoxin/flavodoxin oxidoreductase: nifJ-1.
4. Enzyme N6-(dihydrolipoyl)lysine <=> Enzyme N6-(lipoyl)lysine. Reaction R07618 (lpd), as in step 6 of module M00009.

[dTDP-L-Rha biosynthesis, Glc-1P => dTDP-L-Rha (module M00793, complete in this genome)]
1. D-Glucose 1-phosphate <=> dTDP-glucose. dTTP + D-Glucose 1-phosphate <=> Diphosphate + dTDP-glucose (R02328, EC 2.7.7.24). Catalysed by glucose-1-phosphate thymidylyltransferase: rmlA (MSHO_23330).
2. dTDP-glucose <=> dTDP-4-oxo-6-deoxy-D-glucose. dTDP-glucose <=> dTDP-4-oxo-6-deoxy-D-glucose + H2O (R06513, EC 4.2.1.46). Catalysed by dTDP-glucose 4,6-dehydratase: MSHO_08740, rmlB1 (MSHO_28810).
3. dTDP-4-oxo-6-deoxy-D-glucose <=> dTDP-4-dehydro-beta-L-rhamnose (R06514, EC 5.1.3.13). Catalysed by dTDP-4-dehydrorhamnose 3,5-epimerase: rmlC (MSHO_28800).
4. dTDP-4-dehydro-beta-L-rhamnose <=> dTDP-L-rhamnose. dTDP-L-rhamnose + NADP+ <=> dTDP-4-dehydro-beta-L-rhamnose + NADPH + H+ (R02777, EC 1.1.1.133). Catalysed by dTDP-4-dehydrorhamnose reductase: rmlD (MSHO_60350).

[Glycogen biosynthesis, glucose-1P => glycogen/starch (module M00854, complete in this genome)]
1. D-Glucose 1-phosphate <=> UDP-glucose. Reaction R00289 (galU), as in step 3 of module M00549.
2. UDP-glucose <=> Amylose. UDP-glucose + Amylose <=> UDP + Amylose (R00292, EC 2.4.1.11). Catalysed by glycogen synthase: MSHO_55690.
3. From the substrate of step 1: D-Glucose 1-phosphate <=> ADP-glucose. ATP + D-Glucose 1-phosphate <=> Diphosphate + ADP-glucose (R00948, EC 2.7.7.27). Catalysed by glucose-1-phosphate adenylyltransferase: glgC (MSHO_15490).
4. ADP-glucose <=> Amylose. Reaction R02421. No gene is listed for this step.
5. Amylose <=> Starch (R02110, EC 2.4.1.18). Catalysed by 1,4-alpha-glucan branching enzyme: glgB (MSHO_00590); 1,4-alpha-glucan branching enzyme: MSHO_55680.

[Lipoic acid biosynthesis, plants and bacteria, octanoyl-ACP => dihydrolipoyl-E2/H (module M00881, complete in this genome)]
1. Octanoyl-[acp] <=> [Lipoyl-carrier protein E2]-N6-octanoyl-L-lysine. Octanoyl-[acp] + Lipoyl-carrier protein E2 <=> [Lipoyl-carrier protein E2]-N6-octanoyl-L-lysine + Acyl-carrier protein (R12427, EC 2.3.1.181). Catalysed by lipoyl(octanoyl) transferase: lipB (MSHO_46890).
2. [Lipoyl-carrier protein E2]-N6-octanoyl-L-lysine <=> Enzyme N6-(dihydrolipoyl)lysine. [Lipoyl-carrier protein E2]-N6-octanoyl-L-lysine + [Fe-S] cluster scaffold protein carrying a [4Fe-4S]2+ cluster + 2 S-Adenosyl-L-methionine + 2 Reduced [2Fe-2S] ferredoxin + 8 H+ <=> Enzyme N6-(dihydrolipoyl)lysine + [Fe-S] cluster scaffold protein + 2 Hydrogen sulfide + 4 Fe2+ + 2 L-Methionine + 2 5'-Deoxyadenosine + 2 Oxidized [2Fe-2S] ferredoxin (R12423, EC 2.8.1.8). Catalysed by lipoyl synthase: lipA (MSHO_46900).
3. From the substrate of step 1: Octanoyl-[acp] <=> [Glycine cleavage system H]-N6-octanoyl-L-lysine. Octanoyl-[acp] + Glycine cleavage system H <=> [Glycine cleavage system H]-N6-octanoyl-L-lysine + Acyl-carrier protein (R12428, EC 2.3.1.181). Catalysed by lipoyl(octanoyl) transferase: lipB.
4. [Glycine cleavage system H]-N6-octanoyl-L-lysine <=> Dihydrolipoylprotein. [Glycine cleavage system H]-N6-octanoyl-L-lysine + [Fe-S] cluster scaffold protein carrying a [4Fe-4S]2+ cluster + 2 S-Adenosyl-L-methionine + 2 Reduced [2Fe-2S] ferredoxin + 8 H+ <=> Dihydrolipoylprotein + [Fe-S] cluster scaffold protein + 2 Hydrogen sulfide + 4 Fe2+ + 2 L-Methionine + 2 5'-Deoxyadenosine + 2 Oxidized [2Fe-2S] ferredoxin (R12424, EC 2.8.1.8). Catalysed by lipoyl synthase: lipA.

[Proline metabolism (module M00972, complete in this genome)]
1. L-Ornithine <=> L-Glutamate 5-semialdehyde. L-Ornithine + 2-Oxoglutarate <=> L-Glutamate 5-semialdehyde + L-Glutamate (R00667, EC 2.6.1.13). Catalysed by ornithine--oxo-acid transaminase: rocD (MSHO_33460).
2. L-Glutamate 5-semialdehyde <=> (S)-1-Pyrroline-5-carboxylate. L-Glutamate 5-semialdehyde <=> (S)-1-Pyrroline-5-carboxylate + H2O (R03314). Non-enzymatic.
3. (S)-1-Pyrroline-5-carboxylate <=> L-Proline. L-Proline + NAD+ <=> (S)-1-Pyrroline-5-carboxylate + NADH + H+ (R01248, EC 1.5.1.2). Catalysed by pyrroline-5-carboxylate reductase: proC (MSHO_25750). Alternatively: L-Proline + NADP+ <=> (S)-1-Pyrroline-5-carboxylate + NADPH + H+ (R01251, EC 1.5.1.2). Catalysed by pyrroline-5-carboxylate reductase: proC.
4. L-Proline <=> (S)-1-Pyrroline-5-carboxylate. L-Proline + Quinone <=> (S)-1-Pyrroline-5-carboxylate + Hydroquinone (R01253, EC 1.5.5.2). Catalysed by proline dehydrogenase: MSHO_15070.

[Serine biosynthesis, glycerate-3P => serine (module M00020, complete in this genome)]
1. 3-Phospho-D-glycerate <=> 3-Phosphonooxypyruvate. 3-Phospho-D-glycerate + NAD+ <=> 3-Phosphonooxypyruvate + NADH + H+ (R01513, EC 1.1.1.95). Catalysed by D-3-phosphoglycerate dehydrogenase / 2-oxoglutarate reductase: serA2 (MSHO_28620), serA (MSHO_55300).
2. 3-Phosphonooxypyruvate <=> O-Phospho-L-serine. O-Phospho-L-serine + 2-Oxoglutarate <=> 3-Phosphonooxypyruvate + L-Glutamate (R04173, EC 2.6.1.52). Catalysed by phosphoserine aminotransferase: serC (MSHO_57030).
3. O-Phospho-L-serine <=> L-Serine. O-Phospho-L-serine + H2O <=> L-Serine + Orthophosphate (R00582, EC 3.1.3.3). Catalysed by phosphoserine phosphatase: serB2 (MSHO_55990).

[C10-C20 isoprenoid biosynthesis, bacteria (module M00364, complete in this genome)]
1. Dimethylallyl diphosphate + Isopentenyl diphosphate <=> Geranyl diphosphate. Dimethylallyl diphosphate + Isopentenyl diphosphate <=> Diphosphate + Geranyl diphosphate (R01658, EC 2.5.1.1). Catalysed by geranylgeranyl diphosphate synthase, type I: idsA2 (MSHO_46100), idsB (MSHO_46220), MSHO_58240.
2. Geranyl diphosphate + Isopentenyl diphosphate <=> trans,trans-Farnesyl diphosphate. Geranyl diphosphate + Isopentenyl diphosphate <=> Diphosphate + trans,trans-Farnesyl diphosphate (R02003, EC 2.5.1.10). Catalysed by geranylgeranyl diphosphate synthase, type I: idsA2, idsB, MSHO_58240.
3. trans,trans-Farnesyl diphosphate + Isopentenyl diphosphate <=> Geranylgeranyl diphosphate. trans,trans-Farnesyl diphosphate + Isopentenyl diphosphate <=> Diphosphate + Geranylgeranyl diphosphate (R02061, EC 2.5.1.29). Catalysed by geranylgeranyl diphosphate synthase, type I: idsA2, idsB, MSHO_58240.

[Proline biosynthesis, glutamate => proline (module M00015, complete in this genome)]
1. L-Glutamate <=> L-Glutamyl 5-phosphate. ATP + L-Glutamate <=> ADP + L-Glutamyl 5-phosphate (R00239, EC 2.7.2.11). Catalysed by glutamate 5-kinase: proB (MSHO_31600).
2. L-Glutamyl 5-phosphate <=> L-Glutamate 5-semialdehyde. L-Glutamate 5-semialdehyde + Orthophosphate + NADP+ <=> L-Glutamyl 5-phosphate + NADPH + H+ (R03313, EC 1.2.1.41). Catalysed by glutamate-5-semialdehyde dehydrogenase: proA (MSHO_31850).
3. L-Glutamate 5-semialdehyde <=> (S)-1-Pyrroline-5-carboxylate. L-Glutamate 5-semialdehyde <=> (S)-1-Pyrroline-5-carboxylate + H2O (R03314). Non-enzymatic.
4. (S)-1-Pyrroline-5-carboxylate <=> L-Proline. Reaction R01251 (proC), as in step 3 of module M00972.

[Propanoyl-CoA metabolism, propanoyl-CoA => succinyl-CoA (module M00741, complete in this genome)]
1. Propanoyl-CoA <=> (S)-Methylmalonyl-CoA. ATP + Propanoyl-CoA + HCO3- <=> ADP + Orthophosphate + (S)-Methylmalonyl-CoA (R01859, EC 6.4.1.3). Catalysed by acetyl-CoA/propionyl-CoA/long-chain acyl-CoA carboxylase, biotin carboxylase, biotin carboxyl carrier protein: accA3; acetyl-CoA/propionyl-CoA carboxylase carboxyl transferase subunit: accD6; propionyl-CoA/long-chain acyl-CoA carboxylase carboxyl transferase subunit: accD5; acyl-CoA carboxylase epsilon subunit: MSHO_60570.
2. (S)-Methylmalonyl-CoA <=> (R)-Methylmalonyl-CoA. (R)-Methylmalonyl-CoA <=> (S)-Methylmalonyl-CoA (R02765, EC 5.1.99.1). Catalysed by methylmalonyl-CoA/ethylmalonyl-CoA epimerase: MSHO_00640.
3. (R)-Methylmalonyl-CoA <=> Succinyl-CoA (R00833, EC 5.4.99.2). Catalysed by methylmalonyl-CoA mutase: mutA (MSHO_35460), MSHO_35470; methylmalonyl-CoA mutase, N-terminal domain: MSHO_58150; methylmalonyl-CoA mutase, C-terminal domain: MSHO_58140.

[Phosphatidylethanolamine (PE) biosynthesis, PA => PS => PE (module M00093, complete in this genome)]
1. Phosphatidate <=> CDP-diacylglycerol. CTP + Phosphatidate <=> Diphosphate + CDP-diacylglycerol (R01799, EC 2.7.7.41). Catalysed by phosphatidate cytidylyltransferase: cdsA (MSHO_53910).
2. CDP-diacylglycerol <=> Phosphatidylserine. CDP-diacylglycerol + L-Serine <=> CMP + Phosphatidylserine (R01800, EC 2.7.8.8). Catalysed by CDP-diacylglycerol---serine O-phosphatidyltransferase: pssA (MSHO_24980).
3. Phosphatidylserine <=> Phosphatidylethanolamine. Phosphatidylserine <=> Phosphatidylethanolamine + CO2 (R02055, EC 4.1.1.65). Catalysed by phosphatidylserine decarboxylase: psd (MSHO_24990).

[GDP-Man biosynthesis, Fru-6P => GDP-Man (module M01000, complete in this genome)]
1. D-Fructose 6-phosphate <=> D-Mannose 6-phosphate. D-Mannose 6-phosphate <=> D-Fructose 6-phosphate (R00772, EC 5.3.1.8). Catalysed by mannose-6-phosphate isomerase: manA (MSHO_60230).
2. D-Mannose 6-phosphate <=> D-Mannose 1-phosphate (R01818, EC 5.4.2.8). Catalysed by phosphomannomutase: manB (MSHO_60250), pmmB (MSHO_61080).
3. D-Mannose 1-phosphate <=> GDP-mannose. GTP + D-Mannose 1-phosphate <=> Diphosphate + GDP-mannose (R00885, EC 2.7.7.13). Catalysed by mannose-1-phosphate guanylyltransferase: rmlA2 (MSHO_60330).

[Cysteine biosynthesis, serine => cysteine (module M00021, complete in this genome)]
1. L-Serine <=> O-Acetyl-L-serine. L-Serine + Acetyl-CoA <=> O-Acetyl-L-serine + CoA (R00586, EC 2.3.1.30). Catalysed by serine O-acetyltransferase: MSHO_02800, cysE (MSHO_33030).
2. O-Acetyl-L-serine + Hydrogen sulfide <=> L-Cysteine. O-Acetyl-L-serine + Hydrogen sulfide <=> L-Cysteine + Acetate (R00897, EC 2.5.1.47). Catalysed by cysteine synthase: MSHO_10850, cysK1 (MSHO_33040).

[Phosphate acetyltransferase-acetate kinase pathway, acetyl-CoA => acetate (module M00579, complete in this genome)]
1. Acetyl-CoA <=> Acetyl phosphate. Acetyl-CoA + Orthophosphate <=> CoA + Acetyl phosphate (R00230, EC 2.3.1.8). Catalysed by phosphate acetyltransferase: pta (MSHO_24450).
2. Acetyl phosphate <=> Acetate. ATP + Acetate <=> ADP + Acetyl phosphate (R00315, EC 2.7.2.1). Catalysed by acetate kinase: ackA (MSHO_24460).

[UDP-GlcA/GalA biosynthesis, UDP-Glc => UDP-GlcA => UDP-GalA (module M00999, complete in this genome)]
1. UDP-glucose <=> UDP-glucuronate. UDP-glucose + H2O + 2 NAD+ <=> UDP-glucuronate + 2 NADH + 2 H+ (R00286, EC 1.1.1.22). Catalysed by UDPglucose 6-dehydrogenase: udgA (MSHO_23300).
2. UDP-glucuronate <=> UDP-D-galacturonate (R01385, EC 5.1.3.6). Catalysed by UDP-glucuronate 4-epimerase: MSHO_43270.

[Reductive citrate cycle (Arnon-Buchanan cycle) (module M00173, partly present)]
1. Acetyl-CoA <=> Pyruvate. Reaction R01196 (korA, MSHO_31220, nifJ-1), as in the alternative to steps 1-3 of module M00307. Alternatively: Reaction R10866 (nifJ-1), as in the alternative to steps 1-3 of module M00307.
2. Pyruvate <=> Phosphoenolpyruvate. ATP + Pyruvate + H2O <=> AMP + Phosphoenolpyruvate + Orthophosphate (R00199, EC 2.7.9.2). Catalysed by pyruvate, water dikinase: MSHO_48190, MSHO_48200. Alternatively: ATP + Pyruvate + Orthophosphate <=> AMP + Phosphoenolpyruvate + Diphosphate (R00206, EC 2.7.9.1). Catalysed by pyruvate, orthophosphate dikinase: ppdK (MSHO_17320).
3. Phosphoenolpyruvate <=> Oxaloacetate. Orthophosphate + Oxaloacetate <=> H2O + Phosphoenolpyruvate + CO2 (R00345, EC 4.1.1.31). Catalysed by phosphoenolpyruvate carboxylase: ppc (MSHO_34900).
  Alternative to steps 2-3: Pyruvate <=> Oxaloacetate. ATP + Pyruvate + HCO3- <=> ADP + Orthophosphate + Oxaloacetate (R00344, EC 6.4.1.1). Catalysed by pyruvate carboxylase: pca (MSHO_54960).
4. Oxaloacetate <=> (S)-Malate. Reaction R00342 (mdh), as in step 10 of module M00009.
5. (S)-Malate <=> Fumarate. Reaction R01082 (fumC), as in step 9 of module M00009.
6. Fumarate <=> Succinate. Reaction R02164 (MSHO_19100, sdhA, MSHO_19090, sdhB, MSHO_30570, sdhD), as in step 8 of module M00009.
7. Succinate <=> Succinyl-CoA. Reaction R00405 (sucD, sucC), as in step 7 of module M00009.
8. Succinyl-CoA <=> 2-Oxoglutarate. Reaction R01197 (korA, MSHO_31220), as in the alternative to steps 4-5 of module M00009.
9. 2-Oxoglutarate <=> Isocitrate. Reaction R00267 (icd2, MSHO_30320), as in step 3 of module M00009.
10. Isocitrate <=> cis-Aconitate. Reaction R01900 (acn), as in step 2 of module M00009.
11. cis-Aconitate <=> Citrate. Reaction R01325 (acn), as in step 2 of module M00009.
12. Citrate <=> (3S)-Citryl-CoA. Reaction R01322. No gene is listed for this step.
13. (3S)-Citryl-CoA <=> Oxaloacetate + Acetyl-CoA. Reaction R00354. No gene is listed for this step.

[Tetrahydrofolate biosynthesis, GTP => THF (module M00126, partly present)]
1. GTP <=> Formamidopyrimidine nucleoside triphosphate. GTP + H2O <=> Formamidopyrimidine nucleoside triphosphate (R00428, EC 3.5.4.16). Catalysed by GTP cyclohydrolase IA: folE (MSHO_06130).
2. Formamidopyrimidine nucleoside triphosphate <=> 2,5-Diaminopyrimidine nucleoside triphosphate. Formamidopyrimidine nucleoside triphosphate + H2O <=> 2,5-Diaminopyrimidine nucleoside triphosphate + Formate (R05046, EC 3.5.4.16). Catalysed by GTP cyclohydrolase IA: folE.
3. 2,5-Diaminopyrimidine nucleoside triphosphate <=> 2,5-Diamino-6-(5'-triphosphoryl-3',4'-trihydroxy-2'-oxopentyl)-amino-4-oxopyrimidine (R05048, EC 3.5.4.16). Catalysed by GTP cyclohydrolase IA: folE.
4. 2,5-Diamino-6-(5'-triphosphoryl-3',4'-trihydroxy-2'-oxopentyl)-amino-4-oxopyrimidine <=> 7,8-Dihydroneopterin 3'-triphosphate. 7,8-Dihydroneopterin 3'-triphosphate + H2O <=> 2,5-Diamino-6-(5'-triphosphoryl-3',4'-trihydroxy-2'-oxopentyl)-amino-4-oxopyrimidine (R04639, EC 3.5.4.16). Catalysed by GTP cyclohydrolase IA: folE.
5. 7,8-Dihydroneopterin 3'-triphosphate <=> Dihydroneopterin phosphate. Reaction R04638. No gene is listed for this step.
6. Dihydroneopterin phosphate <=> 7,8-Dihydroneopterin. Reaction R04621. No gene is listed for this step.
7. 7,8-Dihydroneopterin <=> 6-(Hydroxymethyl)-7,8-dihydropterin. 7,8-Dihydroneopterin <=> Glycolaldehyde + 6-(Hydroxymethyl)-7,8-dihydropterin (R03504, EC 4.1.2.25). Catalysed by 7,8-dihydroneopterin aldolase/epimerase/oxygenase: folB (MSHO_06110).
8. 6-(Hydroxymethyl)-7,8-dihydropterin <=> 6-Hydroxymethyl-7,8-dihydropterin diphosphate. ATP + 6-(Hydroxymethyl)-7,8-dihydropterin <=> AMP + 6-Hydroxymethyl-7,8-dihydropterin diphosphate (R03503, EC 2.7.6.3). Catalysed by 2-amino-4-hydroxy-6-hydroxymethyldihydropteridine diphosphokinase: folK (MSHO_06100).
9. From the product of step 7: 6-(Hydroxymethyl)-7,8-dihydropterin <=> Dihydropteroate. 6-(Hydroxymethyl)-7,8-dihydropterin + 4-Aminobenzoate <=> Dihydropteroate + H2O (R03066, EC 2.5.1.15). Catalysed by dihydropteroate synthase: folP1 (MSHO_06120), folP2 (MSHO_15390).
10. From the product of step 8: 6-Hydroxymethyl-7,8-dihydropterin diphosphate <=> Dihydropteroate. 6-Hydroxymethyl-7,8-dihydropterin diphosphate + 4-Aminobenzoate <=> Diphosphate + Dihydropteroate (R03067, EC 2.5.1.15). Catalysed by dihydropteroate synthase: folP1, folP2.
11. Dihydropteroate <=> Dihydrofolate. ATP + Dihydropteroate + L-Glutamate <=> ADP + Orthophosphate + Dihydrofolate (R02237, EC 6.3.2.12, 6.3.2.17). Catalysed by dihydrofolate synthase / folylpolyglutamate synthase: folC (MSHO_31510).
12. Dihydrofolate <=> Tetrahydrofolate. Tetrahydrofolate + NAD+ <=> Dihydrofolate + NADH + H+ (R00936, EC 1.5.1.3). Catalysed by dihydrofolate reductase: folA (MSHO_52380). Alternatively: Tetrahydrofolate + NADP+ <=> Dihydrofolate + NADPH + H+ (R00939, EC 1.5.1.3). Catalysed by dihydrofolate reductase: folA.

[Cobalamin biosynthesis, aerobic, uroporphyrinogen III => precorrin 2 => cobyrinate a,c-diamide (module M00925, partly present)]
1. Uroporphyrinogen III <=> Precorrin 2. Reaction R03194 (cysG, hemD), as in step 6 of module M00846.
2. Precorrin 2 <=> Precorrin 3A. S-Adenosyl-L-methionine + Precorrin 2 <=> S-Adenosyl-L-homocysteine + Precorrin 3A + H+ (R03948, EC 2.1.1.130). Catalysed by precorrin-2 C20-methyltransferase / precorrin-3B C17-methyltransferase: cobIJ (MSHO_44060).
3. Precorrin 3A <=> Precorrin 3B. Precorrin 3A + Oxygen + NADH + H+ <=> Precorrin 3B + NAD+ + H2O (R05217, EC 1.14.13.83). Catalysed by precorrin-3B synthase: cobG (MSHO_44080).
4. Precorrin 3B <=> Precorrin 4. S-Adenosyl-L-methionine + Precorrin 3B <=> S-Adenosyl-L-homocysteine + Precorrin 4 (R05180, EC 2.1.1.131). Catalysed by precorrin-2 C20-methyltransferase / precorrin-3B C17-methyltransferase: cobIJ.
5. Precorrin 4 <=> Precorrin 5. S-Adenosyl-L-methionine + Precorrin 4 <=> S-Adenosyl-L-homocysteine + Precorrin 5 (R05181, EC 2.1.1.133). Catalysed by precorrin-4/cobalt-precorrin-4 C11-methyltransferase: cobM (MSHO_43990).
6. Precorrin 5 <=> Precorrin 6X. Precorrin 6X + Acetate + S-Adenosyl-L-homocysteine <=> Precorrin 5 + S-Adenosyl-L-methionine + H2O (R05219, EC 2.1.1.152). Catalysed by precorrin-6A synthase: cobF (MSHO_20280).
7. Precorrin 6X <=> Precorrin 6Y. Precorrin 6Y + NADP+ <=> Precorrin 6X + NADPH + H+ (R05150, EC 1.3.1.54). Catalysed by precorrin-6A/cobalt-precorrin-6A reductase: cobK (MSHO_44000).
8. Precorrin 6Y <=> Precorrin 8X. 2 S-Adenosyl-L-methionine + Precorrin 6Y <=> 2 S-Adenosyl-L-homocysteine + Precorrin 8X + CO2 (R05149, EC 2.1.1.132). Catalysed by precorrin-6B C5,15-methyltransferase / cobalt-precorrin-6B C5,C15-methyltransferase: cobL (MSHO_43980).
9. Precorrin 8X <=> Hydrogenobyrinate (R05177, EC 5.4.99.61). Catalysed by precorrin-8X/cobalt-precorrin-8 methylmutase: cobH (MSHO_44070).
10. Hydrogenobyrinate <=> Hydrogenobyrinate a,c diamide. Hydrogenobyrinate + 2 L-Glutamine + 2 ATP + 2 H2O <=> Hydrogenobyrinate a,c diamide + 2 Orthophosphate + 2 L-Glutamate + 2 ADP (R05224, EC 6.3.5.9). Catalysed by cobyrinic acid a,c-diamide synthase: cobB_3 (MSHO_53150).
11. Hydrogenobyrinate a,c diamide <=> Cob(II)yrinate a,c diamide. Hydrogenobyrinate a,c diamide + Cobalt ion + ATP + H2O <=> Cob(II)yrinate a,c diamide + Orthophosphate + ADP + H+ (R05227, EC 6.6.1.2). Catalysed by cobaltochelatase CobN: cobN (MSHO_44150).

[Heme biosynthesis, plants and bacteria, glutamate => heme (module M00121, partly present)]
1. L-Glutamate <=> L-Glutamyl-tRNA(Glu). tRNA(Glu) + L-Glutamate + ATP <=> L-Glutamyl-tRNA(Glu) + Diphosphate + AMP (R05578, EC 6.1.1.17). Catalysed by glutamyl-tRNA synthetase: gltX (MSHO_55260).
2. L-Glutamyl-tRNA(Glu) <=> (S)-4-Amino-5-oxopentanoate. Reaction R04109 (hemA), as in step 1 of module M00926.
3. (S)-4-Amino-5-oxopentanoate <=> 5-Aminolevulinate. Reaction R02272 (hemL), as in step 2 of module M00926.
4. 5-Aminolevulinate <=> Porphobilinogen. Reaction R00036 (hemB), as in step 3 of module M00926.
5. Porphobilinogen <=> Hydroxymethylbilane. Reaction R00084 (hemC), as in step 4 of module M00926.
6. Hydroxymethylbilane <=> Uroporphyrinogen III. Reaction R03165 (MSHO_19230, hemD), as in step 5 of module M00926.
7. Uroporphyrinogen III <=> Coproporphyrinogen III. Reaction R03197 (hemE), as in step 6 of module M00926.
8. Coproporphyrinogen III <=> Protoporphyrinogen IX. Reaction R03220 or R06895. No gene is listed for this step.
9. Protoporphyrinogen IX <=> Protoporphyrin. Protoporphyrinogen IX + 3 Oxygen <=> Protoporphyrin + 3 Hydrogen peroxide (R03222, EC 1.3.3.4). Catalysed by protoporphyrinogen/coproporphyrinogen III oxidase: hemY.
10. Protoporphyrin <=> Heme. Protoporphyrin + Fe2+ <=> Heme + 2 H+ (R00310, EC 4.98.1.1). Catalysed by protoporphyrin/coproporphyrin ferrochelatase: hemH.

[Riboflavin biosynthesis, plants and bacteria, GTP => riboflavin/FMN/FAD (module M00125, partly present)]
1. GTP <=> 2,5-Diamino-6-(5-phospho-D-ribosylamino)pyrimidin-4(3H)-one. GTP + 4 H2O <=> Formate + 2,5-Diamino-6-(5-phospho-D-ribosylamino)pyrimidin-4(3H)-one + 2 Orthophosphate (R00425, EC 3.5.4.25). Catalysed by GTP cyclohydrolase II: MSHO_42870; 3,4-dihydroxy 2-butanone 4-phosphate synthase / GTP cyclohydrolase II: ribBA (MSHO_34640).
2. 2,5-Diamino-6-(5-phospho-D-ribosylamino)pyrimidin-4(3H)-one <=> 5-Amino-6-(5'-phosphoribosylamino)uracil. 2,5-Diamino-6-(5-phospho-D-ribosylamino)pyrimidin-4(3H)-one + H2O <=> 5-Amino-6-(5'-phosphoribosylamino)uracil + Ammonia (R03459, EC 3.5.4.26). Catalysed by diaminohydroxyphosphoribosylaminopyrimidine deaminase / 5-amino-6-(5-phosphoribosylamino)uracil reductase: ribG (MSHO_34600).
3. 5-Amino-6-(5'-phosphoribosylamino)uracil <=> 5-Amino-6-(5'-phospho-D-ribitylamino)uracil. 5-Amino-6-(5'-phospho-D-ribitylamino)uracil + NADP+ <=> 5-Amino-6-(5'-phosphoribosylamino)uracil + NADPH + H+ (R03458, EC 1.1.1.193). Catalysed by diaminohydroxyphosphoribosylaminopyrimidine deaminase / 5-amino-6-(5-phosphoribosylamino)uracil reductase: ribG.
4. 5-Amino-6-(5'-phospho-D-ribitylamino)uracil <=> 5-Amino-6-(1-D-ribitylamino)uracil. Reaction R07280. No gene is listed for this step.
5. New starting compound: D-Ribulose 5-phosphate <=> L-3,4-Dihydroxybutan-2-one 4-phosphate. D-Ribulose 5-phosphate <=> L-3,4-Dihydroxybutan-2-one 4-phosphate + Formate (R07281, EC 4.1.99.12). Catalysed by 3,4-dihydroxy 2-butanone 4-phosphate synthase: MSHO_42840; 3,4-dihydroxy 2-butanone 4-phosphate synthase / GTP cyclohydrolase II: ribBA.
6. 5-Amino-6-(1-D-ribitylamino)uracil + L-3,4-Dihydroxybutan-2-one 4-phosphate <=> 6,7-Dimethyl-8-(D-ribityl)lumazine. 5-Amino-6-(1-D-ribitylamino)uracil + L-3,4-Dihydroxybutan-2-one 4-phosphate <=> 6,7-Dimethyl-8-(D-ribityl)lumazine + 2 H2O + Orthophosphate (R04457, EC 2.5.1.78). Catalysed by 6,7-dimethyl-8-ribityllumazine synthase: ribH (MSHO_34650).
7. 6,7-Dimethyl-8-(D-ribityl)lumazine <=> Riboflavin. 2 6,7-Dimethyl-8-(D-ribityl)lumazine <=> Riboflavin + 5-Amino-6-(1-D-ribitylamino)uracil (R00066, EC 2.5.1.9). Catalysed by riboflavin synthase: ribE (MSHO_34630).
